Path2Models BMID000000140438: Zeatin biosynthesis
Organism: Paenibacillus polymyxa (strain SC2)
1 reaction and 1 gene.
The model assigns no subsystems; reactions are grouped by the KEGG pathway of their KEGG reaction, so a group may be only a fragment of its pathway. Arrows are two-way because the pipeline did not curate directions.

reaction | equation | compartment | EC | gene rule | PMID
MNXR59223_i: delta2-isopentenyl-diphosphate:tRNA isopentenyltransferase | Dimethylallyl diphosphate + polynucleotide ⇌ diphosphate(3-) + tRNA containing 6-isopentenyladenosine | intracellular | 2.5.1.75, 2.5.1.8 | PPSC2_c2986 | -